# Metabolic pathways - Cnuibacter physcomitrellae (part 1 of 7)
KEGG pathway cphy01100
Organism: Cnuibacter physcomitrellae (Prokaryotes > Bacteria > Actinomycetota > Cnuibacter)
Genes are placed on KEGG's reference pathway by orthology. The organism may not use every step.
Class: Pathway map

Citrate cycle (TCA cycle, Krebs cycle) (module M00009, complete in this genome)
1. Acetyl-CoA + Oxaloacetate <=> Citrate. Citrate + CoA <=> Acetyl-CoA + H2O + Oxaloacetate (R00351, EC 2.3.3.1, 2.3.3.5). Catalysed by citrate synthase: B5808_11085, B5808_15015; 2-methylcitrate synthase: B5808_03290.
2. Citrate <=> Isocitrate. Citrate <=> cis-Aconitate + H2O (R01325, EC 4.2.1.3). Catalysed by aconitate hydratase: acnA (B5808_09655). Then: Isocitrate <=> cis-Aconitate + H2O (R01900, EC 4.2.1.3). Catalysed by aconitate hydratase: acnA. Alternatively: Citrate <=> Isocitrate (R01324, EC 4.2.1.3). Catalysed by aconitate hydratase: acnA.
3. Isocitrate <=> 2-Oxoglutarate. Isocitrate + NADP+ <=> Oxalosuccinate + NADPH + H+ (R01899, EC 1.1.1.42). Catalysed by isocitrate dehydrogenase: B5808_05115. Then: Oxalosuccinate <=> 2-Oxoglutarate + CO2 (R00268, EC 1.1.1.42). Catalysed by isocitrate dehydrogenase: B5808_05115. Alternatively: Isocitrate + NADP+ <=> 2-Oxoglutarate + CO2 + NADPH + H+ (R00267, EC 1.1.1.42). Catalysed by isocitrate dehydrogenase: B5808_05115.
4. 2-Oxoglutarate + Enzyme N6-(lipoyl)lysine => [Dihydrolipoyllysine-residue succinyltransferase] S-succinyldihydrolipoyllysine. 2-Oxoglutarate + Thiamin diphosphate <=> 3-Carboxy-1-hydroxypropyl-ThPP + CO2 (R00621, EC 1.2.4.2). Catalysed by multifunctional 2-oxoglutarate metabolism enzyme: B5808_10605. Then: 3-Carboxy-1-hydroxypropyl-ThPP + Enzyme N6-(lipoyl)lysine <=> [Dihydrolipoyllysine-residue succinyltransferase] S-succinyldihydrolipoyllysine + Thiamin diphosphate (R03316, EC 1.2.4.2). Catalysed by multifunctional 2-oxoglutarate metabolism enzyme: B5808_10605. Alternatively: 2-Oxoglutarate + Enzyme N6-(lipoyl)lysine <=> [Dihydrolipoyllysine-residue succinyltransferase] S-succinyldihydrolipoyllysine + CO2 (R01700, EC 1.2.4.2). Catalysed by multifunctional 2-oxoglutarate metabolism enzyme: B5808_10605.
5. [Dihydrolipoyllysine-residue succinyltransferase] S-succinyldihydrolipoyllysine => Succinyl-CoA + Enzyme N6-(dihydrolipoyl)lysine. Succinyl-CoA + Enzyme N6-(dihydrolipoyl)lysine <=> CoA + [Dihydrolipoyllysine-residue succinyltransferase] S-succinyldihydrolipoyllysine (R02570, EC 2.3.1.61). Catalysed by multifunctional 2-oxoglutarate metabolism enzyme: B5808_10605.
6. Enzyme N6-(dihydrolipoyl)lysine <=> Enzyme N6-(lipoyl)lysine. Enzyme N6-(dihydrolipoyl)lysine + NAD+ <=> Enzyme N6-(lipoyl)lysine + NADH + H+ (R07618, EC 1.8.1.4). Catalysed by dihydrolipoyl dehydrogenase: B5808_08420, B5808_09745.
7. Succinyl-CoA <=> Succinate. ATP + Succinate + CoA <=> ADP + Orthophosphate + Succinyl-CoA (R00405, EC 6.2.1.5). Catalysed by succinyl-CoA synthetase alpha subunit: B5808_05060; succinyl-CoA synthetase beta subunit: B5808_05055.
8. Succinate <=> Fumarate. Quinone + Succinate <=> Hydroquinone + Fumarate (R02164, EC 1.3.5.1). Catalysed by succinate dehydrogenase flavoprotein subunit: B5808_07110, B5808_13060; succinate dehydrogenase iron-sulfur subunit: B5808_13065; succinate dehydrogenase cytochrome b subunit: B5808_13050; succinate dehydrogenase membrane anchor subunit: B5808_13055.
9. Fumarate <=> (S)-Malate. (S)-Malate <=> Fumarate + H2O (R01082, EC 4.2.1.2). Catalysed by fumarate hydratase, class II: aspA (B5808_11285), B5808_18155.
10. (S)-Malate <=> Oxaloacetate. (S)-Malate + NAD+ <=> Oxaloacetate + NADH + H+ (R00342, EC 1.1.1.37). Catalysed by malate dehydrogenase: B5808_14610. Alternatively: (S)-Malate + Quinone <=> Oxaloacetate + Hydroquinone (R00361, EC 1.1.5.4). Catalysed by malate dehydrogenase (quinone): B5808_13405.

Tetrahydrofolate biosynthesis, GTP => THF (module M00126, complete in this genome)
1. GTP <=> Formamidopyrimidine nucleoside triphosphate. GTP + H2O <=> Formamidopyrimidine nucleoside triphosphate (R00428, EC 3.5.4.16). Catalysed by GTP cyclohydrolase IA: B5808_04160.
2. Formamidopyrimidine nucleoside triphosphate <=> 2,5-Diaminopyrimidine nucleoside triphosphate. Formamidopyrimidine nucleoside triphosphate + H2O <=> 2,5-Diaminopyrimidine nucleoside triphosphate + Formate (R05046, EC 3.5.4.16). Catalysed by GTP cyclohydrolase IA: B5808_04160.
3. 2,5-Diaminopyrimidine nucleoside triphosphate <=> 2,5-Diamino-6-(5'-triphosphoryl-3',4'-trihydroxy-2'-oxopentyl)-amino-4-oxopyrimidine (R05048, EC 3.5.4.16). Catalysed by GTP cyclohydrolase IA: B5808_04160.
4. 2,5-Diamino-6-(5'-triphosphoryl-3',4'-trihydroxy-2'-oxopentyl)-amino-4-oxopyrimidine <=> 7,8-Dihydroneopterin 3'-triphosphate. 7,8-Dihydroneopterin 3'-triphosphate + H2O <=> 2,5-Diamino-6-(5'-triphosphoryl-3',4'-trihydroxy-2'-oxopentyl)-amino-4-oxopyrimidine (R04639, EC 3.5.4.16). Catalysed by GTP cyclohydrolase IA: B5808_04160.
5. 7,8-Dihydroneopterin 3'-triphosphate <=> Dihydroneopterin phosphate. Reaction R04638. No gene is listed for this step.
6. Dihydroneopterin phosphate <=> 7,8-Dihydroneopterin. Reaction R04621. No gene is listed for this step.
* Alternative to steps 5-6: 7,8-Dihydroneopterin 3'-triphosphate <=> 7,8-Dihydroneopterin. 7,8-Dihydroneopterin 3'-triphosphate + 3 H2O <=> 7,8-Dihydroneopterin + 3 Orthophosphate (R04620, EC 3.1.3.1). Catalysed by alkaline phosphatase: B5808_04015.
7. 7,8-Dihydroneopterin <=> 6-(Hydroxymethyl)-7,8-dihydropterin. 7,8-Dihydroneopterin <=> Glycolaldehyde + 6-(Hydroxymethyl)-7,8-dihydropterin (R03504, EC 4.1.2.25). Catalysed by 7,8-dihydroneopterin aldolase/epimerase/oxygenase: B5808_04170.
8. 6-(Hydroxymethyl)-7,8-dihydropterin <=> 6-Hydroxymethyl-7,8-dihydropterin diphosphate. ATP + 6-(Hydroxymethyl)-7,8-dihydropterin <=> AMP + 6-Hydroxymethyl-7,8-dihydropterin diphosphate (R03503, EC 2.7.6.3). Catalysed by 2-amino-4-hydroxy-6-hydroxymethyldihydropteridine diphosphokinase: B5808_04175.
9. From the product of step 7: 6-(Hydroxymethyl)-7,8-dihydropterin <=> Dihydropteroate. 6-(Hydroxymethyl)-7,8-dihydropterin + 4-Aminobenzoate <=> Dihydropteroate + H2O (R03066, EC 2.5.1.15). Catalysed by dihydropteroate synthase: B5808_07530.
10. From the product of step 8: 6-Hydroxymethyl-7,8-dihydropterin diphosphate <=> Dihydropteroate. 6-Hydroxymethyl-7,8-dihydropterin diphosphate + 4-Aminobenzoate <=> Diphosphate + Dihydropteroate (R03067, EC 2.5.1.15). Catalysed by dihydropteroate synthase: B5808_07530.
11. Dihydropteroate <=> Dihydrofolate. ATP + Dihydropteroate + L-Glutamate <=> ADP + Orthophosphate + Dihydrofolate (R02237, EC 6.3.2.12, 6.3.2.17). Catalysed by dihydrofolate synthase / folylpolyglutamate synthase: B5808_07700.
12. Dihydrofolate <=> Tetrahydrofolate. Tetrahydrofolate + NAD+ <=> Dihydrofolate + NADH + H+ (R00936, EC 1.5.1.3). Catalysed by dihydrofolate reductase: B5808_04485. Alternatively: Tetrahydrofolate + NADP+ <=> Dihydrofolate + NADPH + H+ (R00939, EC 1.5.1.3). Catalysed by dihydrofolate reductase: B5808_04485.

Pentose phosphate pathway (Pentose phosphate cycle) (module M00004, complete in this genome)
1. beta-D-Glucose 6-phosphate <=> D-Glucono-1,5-lactone 6-phosphate. beta-D-Glucose 6-phosphate + NADP+ <=> D-Glucono-1,5-lactone 6-phosphate + NADPH + H+ (R02736, EC 1.1.1.363, 1.1.1.49). Catalysed by glucose-6-phosphate 1-dehydrogenase: B5808_09065, B5808_12525. Alternatively: beta-D-Glucose 6-phosphate + NAD+ <=> D-Glucono-1,5-lactone 6-phosphate + NADH + H+ (R10907, EC 1.1.1.363). Catalysed by glucose-6-phosphate 1-dehydrogenase: B5808_09065, B5808_12525.
2. D-Glucono-1,5-lactone 6-phosphate <=> 6-Phospho-D-gluconate. D-Glucono-1,5-lactone 6-phosphate + H2O <=> 6-Phospho-D-gluconate (R02035, EC 3.1.1.31). Catalysed by 6-phosphogluconolactonase: B5808_09075.
3. 6-Phospho-D-gluconate <=> D-Ribulose 5-phosphate. 6-Phospho-D-gluconate + NADP+ <=> D-Ribulose 5-phosphate + CO2 + NADPH + H+ (R01528, EC 1.1.1.44). Catalysed by 6-phosphogluconate dehydrogenase: B5808_00015, B5808_11640. Alternatively: 6-Phospho-D-gluconate + NAD+ <=> D-Ribulose 5-phosphate + CO2 + NADH + H+ (R10221, EC 1.1.1.343). Catalysed by 6-phosphogluconate dehydrogenase: B5808_00015, B5808_11640.
4. D-Ribulose 5-phosphate <=> D-Xylulose 5-phosphate (R01529, EC 5.1.3.1). Catalysed by ribulose-phosphate 3-epimerase: B5808_09300.
5. From the product of step 3: D-Ribulose 5-phosphate <=> D-Ribose 5-phosphate. D-Ribose 5-phosphate <=> D-Ribulose 5-phosphate (R01056, EC 5.3.1.6). Catalysed by ribose 5-phosphate isomerase B: B5808_06480.
6. D-Ribose 5-phosphate + D-Xylulose 5-phosphate <=> Sedoheptulose 7-phosphate + D-Glyceraldehyde 3-phosphate. Sedoheptulose 7-phosphate + D-Glyceraldehyde 3-phosphate <=> D-Ribose 5-phosphate + D-Xylulose 5-phosphate (R01641, EC 2.2.1.1). Catalysed by transketolase: B5808_00760, B5808_00765, B5808_09050, B5808_20090, B5808_20095.
7. Sedoheptulose 7-phosphate + D-Glyceraldehyde 3-phosphate <=> D-Erythrose 4-phosphate + D-Fructose 6-phosphate (R08575, EC 2.2.1.2). Catalysed by transaldolase: B5808_09055.
8. D-Erythrose 4-phosphate + D-Xylulose 5-phosphate <=> D-Fructose 6-phosphate + D-Glyceraldehyde 3-phosphate. D-Fructose 6-phosphate + D-Glyceraldehyde 3-phosphate <=> D-Erythrose 4-phosphate + D-Xylulose 5-phosphate (R01067, EC 2.2.1.1). Catalysed by transketolase: B5808_00760, B5808_00765, B5808_09050, B5808_20090, B5808_20095.
9. D-Fructose 6-phosphate <=> alpha-D-Glucose 6-phosphate. alpha-D-Glucose 6-phosphate <=> D-Fructose 6-phosphate (R13199, EC 5.3.1.9). Catalysed by glucose-6-phosphate isomerase: B5808_09060; glucose-6-phosphate isomerase, archaeal: B5808_00725.
10. alpha-D-Glucose 6-phosphate <=> beta-D-Glucose 6-phosphate (R02739, EC 5.3.1.9). Catalysed by glucose-6-phosphate isomerase: B5808_09060; glucose-6-phosphate isomerase, archaeal: B5808_00725.

Valine/isoleucine biosynthesis, pyruvate => valine / 2-oxobutanoate => isoleucine (module M00019, complete in this genome)
1. Pyruvate <=> (S)-2-Acetolactate. (S)-2-Acetolactate + CO2 <=> 2 Pyruvate (R00226, EC 2.2.1.6). Catalysed by acetolactate synthase I/II/III large subunit: B5808_01070, B5808_12490; acetolactate synthase I/III small subunit: B5808_12485.
2. (S)-2-Acetolactate <=> 3-Hydroxy-3-methyl-2-oxobutanoic acid (R05071, EC 1.1.1.86). Catalysed by ketol-acid reductoisomerase: B5808_12480.
3. 3-Hydroxy-3-methyl-2-oxobutanoic acid => (R)-2,3-Dihydroxy-3-methylbutanoate. (R)-2,3-Dihydroxy-3-methylbutanoate + NADP+ <=> 3-Hydroxy-3-methyl-2-oxobutanoic acid + NADPH + H+ (R04440, EC 1.1.1.86). Catalysed by ketol-acid reductoisomerase: B5808_12480.
* Alternative to steps 2-3: (S)-2-Acetolactate => (R)-2,3-Dihydroxy-3-methylbutanoate. (R)-2,3-Dihydroxy-3-methylbutanoate + NADP+ <=> (S)-2-Acetolactate + NADPH + H+ (R04439, EC 1.1.1.86). Catalysed by ketol-acid reductoisomerase: B5808_12480.
4. (R)-2,3-Dihydroxy-3-methylbutanoate <=> 3-Methyl-2-oxobutanoic acid. (R)-2,3-Dihydroxy-3-methylbutanoate <=> 3-Methyl-2-oxobutanoic acid + H2O (R04441, EC 4.2.1.9). Catalysed by dihydroxy-acid dehydratase: B5808_12495.
5. 3-Methyl-2-oxobutanoic acid <=> L-Valine. L-Valine + 2-Oxoglutarate <=> 3-Methyl-2-oxobutanoic acid + L-Glutamate (R01214, EC 2.6.1.42). Catalysed by branched-chain amino acid aminotransferase: B5808_12415.
6. New starting compound: 2-Oxobutanoate <=> (S)-2-Aceto-2-hydroxybutanoate. Pyruvate + 2-Oxobutanoate <=> (S)-2-Aceto-2-hydroxybutanoate + CO2 (R08648, EC 2.2.1.6). Catalysed by acetolactate synthase I/II/III large subunit: B5808_01070, B5808_12490; acetolactate synthase I/III small subunit: B5808_12485.
7. (S)-2-Aceto-2-hydroxybutanoate <=> (R)-3-Hydroxy-3-methyl-2-oxopentanoate (R05069, EC 1.1.1.86). Catalysed by ketol-acid reductoisomerase: B5808_12480.
8. (R)-3-Hydroxy-3-methyl-2-oxopentanoate => (R)-2,3-Dihydroxy-3-methylpentanoate. (R)-2,3-Dihydroxy-3-methylpentanoate + NADP+ <=> (R)-3-Hydroxy-3-methyl-2-oxopentanoate + NADPH + H+ (R05068, EC 1.1.1.86). Catalysed by ketol-acid reductoisomerase: B5808_12480.
9. (R)-2,3-Dihydroxy-3-methylpentanoate <=> (S)-3-Methyl-2-oxopentanoic acid. (R)-2,3-Dihydroxy-3-methylpentanoate <=> (S)-3-Methyl-2-oxopentanoic acid + H2O (R05070, EC 4.2.1.9). Catalysed by dihydroxy-acid dehydratase: B5808_12495.
10. (S)-3-Methyl-2-oxopentanoic acid <=> L-Isoleucine. L-Isoleucine + 2-Oxoglutarate <=> (S)-3-Methyl-2-oxopentanoic acid + L-Glutamate (R02199, EC 2.6.1.42). Catalysed by branched-chain amino acid aminotransferase: B5808_12415.

De novo purine biosynthesis, PRPP + glutamine => IMP (module M00048, complete in this genome)
1. 5-Phospho-alpha-D-ribose 1-diphosphate + L-Glutamine <=> 5-Phosphoribosylamine. 5-Phosphoribosylamine + Diphosphate + L-Glutamate <=> L-Glutamine + 5-Phospho-alpha-D-ribose 1-diphosphate + H2O (R01072, EC 2.4.2.14). Catalysed by amidophosphoribosyltransferase: B5808_14840.
2. 5-Phosphoribosylamine <=> 5'-Phosphoribosylglycinamide. ATP + 5-Phosphoribosylamine + Glycine <=> ADP + Orthophosphate + 5'-Phosphoribosylglycinamide (R04144, EC 6.3.4.13). Catalysed by phosphoribosylamine---glycine ligase: B5808_14650.
3. 5'-Phosphoribosylglycinamide <=> 5'-Phosphoribosyl-N-formylglycinamide. 10-Formyltetrahydrofolate + 5'-Phosphoribosylglycinamide <=> Tetrahydrofolate + 5'-Phosphoribosyl-N-formylglycinamide (R04325, EC 2.1.2.2). Catalysed by phosphoribosylglycinamide formyltransferase 1: B5808_05075.
4. 5'-Phosphoribosyl-N-formylglycinamide <=> 2-(Formamido)-N1-(5'-phosphoribosyl)acetamidine. ATP + 5'-Phosphoribosyl-N-formylglycinamide + L-Glutamine + H2O <=> ADP + Orthophosphate + 2-(Formamido)-N1-(5'-phosphoribosyl)acetamidine + L-Glutamate (R04463, EC 6.3.5.3). Catalysed by phosphoribosylformylglycinamidine synthase subunit PurS: B5808_15120; phosphoribosylformylglycinamidine synthase subunit PurQ / glutaminase: B5808_15125; phosphoribosylformylglycinamidine synthase subunit PurL: B5808_16235.
5. 2-(Formamido)-N1-(5'-phosphoribosyl)acetamidine <=> Aminoimidazole ribotide. ATP + 2-(Formamido)-N1-(5'-phosphoribosyl)acetamidine <=> ADP + Orthophosphate + Aminoimidazole ribotide (R04208, EC 6.3.3.1). Catalysed by phosphoribosylformylglycinamidine cyclo-ligase: B5808_14810.
6. Aminoimidazole ribotide <=> 5-Carboxyamino-1-(5-phospho-D-ribosyl)imidazole. ATP + Aminoimidazole ribotide + HCO3- <=> ADP + Orthophosphate + 5-Carboxyamino-1-(5-phospho-D-ribosyl)imidazole (R07404, EC 6.3.4.18). Catalysed by 5-(carboxyamino)imidazole ribonucleotide synthase: B5808_12875.
7. 5-Carboxyamino-1-(5-phospho-D-ribosyl)imidazole <=> 1-(5-Phospho-D-ribosyl)-5-amino-4-imidazolecarboxylate (R07405, EC 5.4.99.18). Catalysed by 5-(carboxyamino)imidazole ribonucleotide mutase: B5808_12870.
8. 1-(5-Phospho-D-ribosyl)-5-amino-4-imidazolecarboxylate <=> 1-(5'-Phosphoribosyl)-5-amino-4-(N-succinocarboxamide)-imidazole. ATP + 1-(5-Phospho-D-ribosyl)-5-amino-4-imidazolecarboxylate + L-Aspartate <=> ADP + Orthophosphate + 1-(5'-Phosphoribosyl)-5-amino-4-(N-succinocarboxamide)-imidazole (R04591, EC 6.3.2.6). Catalysed by phosphoribosylaminoimidazole-succinocarboxamide synthase: B5808_14655.
9. 1-(5'-Phosphoribosyl)-5-amino-4-(N-succinocarboxamide)-imidazole <=> 1-(5'-Phosphoribosyl)-5-amino-4-imidazolecarboxamide. 1-(5'-Phosphoribosyl)-5-amino-4-(N-succinocarboxamide)-imidazole <=> Fumarate + 1-(5'-Phosphoribosyl)-5-amino-4-imidazolecarboxamide (R04559, EC 4.3.2.2). Catalysed by adenylosuccinate lyase: B5808_18890.
10. 1-(5'-Phosphoribosyl)-5-amino-4-imidazolecarboxamide <=> 1-(5'-Phosphoribosyl)-5-formamido-4-imidazolecarboxamide. 10-Formyltetrahydrofolate + 1-(5'-Phosphoribosyl)-5-amino-4-imidazolecarboxamide <=> Tetrahydrofolate + 1-(5'-Phosphoribosyl)-5-formamido-4-imidazolecarboxamide (R04560, EC 2.1.2.3). Catalysed by phosphoribosylaminoimidazolecarboxamide formyltransferase / IMP cyclohydrolase: B5808_05080.
11. 1-(5'-Phosphoribosyl)-5-formamido-4-imidazolecarboxamide <=> IMP. IMP + H2O <=> 1-(5'-Phosphoribosyl)-5-formamido-4-imidazolecarboxamide (R01127, EC 3.5.4.10). Catalysed by phosphoribosylaminoimidazolecarboxamide formyltransferase / IMP cyclohydrolase: B5808_05080.

Glycolysis (Embden-Meyerhof pathway), glucose => pyruvate (module M00001, complete in this genome)
1. alpha-D-Glucose <=> alpha-D-Glucose 6-phosphate. ATP + alpha-D-Glucose <=> ADP + alpha-D-Glucose 6-phosphate (R01786, EC 2.7.1.2). Catalysed by glucokinase: B5808_07060; glucokinase: B5808_05160, B5808_07865. Alternatively: Polyphosphate + alpha-D-Glucose <=> Polyphosphate + alpha-D-Glucose 6-phosphate (R02189, EC 2.7.1.63). Catalysed by polyphosphate glucokinase: B5808_09900.
2. alpha-D-Glucose 6-phosphate <=> D-Fructose 6-phosphate. Reaction R13199 (B5808_09060, B5808_00725), as in step 9 of module M00004.
3. D-Fructose 6-phosphate <=> D-Fructose 1,6-bisphosphate. ATP + D-Fructose 6-phosphate <=> ADP + D-Fructose 1,6-bisphosphate (R00756, EC 2.7.1.11). Catalysed by ATP-dependent phosphofructokinase / diphosphate-dependent phosphofructokinase: B5808_09135.
4. D-Fructose 1,6-bisphosphate <=> Glycerone phosphate + D-Glyceraldehyde 3-phosphate (R01068, EC 4.1.2.13). Catalysed by fructose-bisphosphate aldolase, class I: B5808_00330; fructose-bisphosphate aldolase, class II: B5808_11250; fructose-bisphosphate aldolase, class I: B5808_14780.
5. Glycerone phosphate <=> D-Glyceraldehyde 3-phosphate. D-Glyceraldehyde 3-phosphate <=> Glycerone phosphate (R01015, EC 5.3.1.1). Catalysed by triosephosphate isomerase (TIM): B5808_09090, B5808_11505.
6. D-Glyceraldehyde 3-phosphate <=> 3-Phospho-D-glyceroyl phosphate. D-Glyceraldehyde 3-phosphate + Orthophosphate + NAD+ <=> 3-Phospho-D-glyceroyl phosphate + NADH + H+ (R01061, EC 1.2.1.12). Catalysed by glyceraldehyde 3-phosphate dehydrogenase (phosphorylating): B5808_01770, B5808_09100.
7. 3-Phospho-D-glyceroyl phosphate <=> 3-Phospho-D-glycerate. ATP + 3-Phospho-D-glycerate <=> ADP + 3-Phospho-D-glyceroyl phosphate (R01512, EC 2.7.2.3). Catalysed by phosphoglycerate kinase: B5808_09095.
8. 3-Phospho-D-glycerate <=> 2-Phospho-D-glycerate. 2-Phospho-D-glycerate <=> 3-Phospho-D-glycerate (R01518, EC 5.4.2.11). Catalysed by 2,3-bisphosphoglycerate-dependent phosphoglycerate mutase: B5808_05320.
9. 2-Phospho-D-glycerate <=> Phosphoenolpyruvate. 2-Phospho-D-glycerate <=> Phosphoenolpyruvate + H2O (R00658, EC 4.2.1.11). Catalysed by enolase 1/2/3: B5808_11560.
10. Phosphoenolpyruvate <=> Pyruvate. ATP + Pyruvate <=> ADP + Phosphoenolpyruvate (R00200, EC 2.7.1.40). Catalysed by pyruvate kinase: B5808_09230.

Histidine biosynthesis, PRPP => histidine (module M00026, complete in this genome)
1. 5-Phospho-alpha-D-ribose 1-diphosphate <=> 1-(5-Phospho-D-ribosyl)-ATP. 1-(5-Phospho-D-ribosyl)-ATP + Diphosphate <=> ATP + 5-Phospho-alpha-D-ribose 1-diphosphate (R01071, EC 2.4.2.17). Catalysed by ATP phosphoribosyltransferase: B5808_09290.
2. 1-(5-Phospho-D-ribosyl)-ATP <=> Phosphoribosyl-AMP. 1-(5-Phospho-D-ribosyl)-ATP + H2O <=> Phosphoribosyl-AMP + Diphosphate (R04035, EC 3.6.1.31). Catalysed by phosphoribosyl-ATP pyrophosphohydrolase: B5808_09295.
3. Phosphoribosyl-AMP <=> 5-(5-Phospho-D-ribosylaminoformimino)-1-(5-phosphoribosyl)-imidazole-4-carboxamide. Phosphoribosyl-AMP + H2O <=> 5-(5-Phospho-D-ribosylaminoformimino)-1-(5-phosphoribosyl)-imidazole-4-carboxamide (R04037, EC 3.5.4.19). Catalysed by phosphoribosyl-AMP cyclohydrolase: B5808_09280.
4. 5-(5-Phospho-D-ribosylaminoformimino)-1-(5-phosphoribosyl)-imidazole-4-carboxamide <=> N-(5'-Phospho-D-1'-ribulosylformimino)-5-amino-1-(5''-phospho-D-ribosyl)-4-imidazolecarboxamide (R04640, EC 5.3.1.16). Catalysed by phosphoribosyl isomerase A: B5808_06870.
5. N-(5'-Phospho-D-1'-ribulosylformimino)-5-amino-1-(5''-phospho-D-ribosyl)-4-imidazolecarboxamide <=> D-erythro-1-(Imidazol-4-yl)glycerol 3-phosphate. N-(5'-Phospho-D-1'-ribulosylformimino)-5-amino-1-(5''-phospho-D-ribosyl)-4-imidazolecarboxamide + L-Glutamine <=> D-erythro-1-(Imidazol-4-yl)glycerol 3-phosphate + 1-(5'-Phosphoribosyl)-5-amino-4-imidazolecarboxamide + L-Glutamate (R04558, EC 4.3.2.10). Catalysed by imidazole glycerol-phosphate synthase subunit HisF: B5808_09285; imidazole glycerol-phosphate synthase subunit HisH: B5808_06865.
6. D-erythro-1-(Imidazol-4-yl)glycerol 3-phosphate <=> 3-(Imidazol-4-yl)-2-oxopropyl phosphate. D-erythro-1-(Imidazol-4-yl)glycerol 3-phosphate <=> 3-(Imidazol-4-yl)-2-oxopropyl phosphate + H2O (R03457, EC 4.2.1.19). Catalysed by imidazoleglycerol-phosphate dehydratase: B5808_06860.
7. 3-(Imidazol-4-yl)-2-oxopropyl phosphate <=> L-Histidinol phosphate. L-Histidinol phosphate + 2-Oxoglutarate <=> 3-(Imidazol-4-yl)-2-oxopropyl phosphate + L-Glutamate (R03243, EC 2.6.1.9). Catalysed by histidinol-phosphate aminotransferase: B5808_06855, B5808_18875.
8. L-Histidinol phosphate <=> L-Histidinol. L-Histidinol phosphate + H2O <=> L-Histidinol + Orthophosphate (R03013, EC 3.1.3.15). Catalysed by histidinol-phosphatase: B5808_10635.
9. L-Histidinol <=> L-Histidinal. L-Histidinol + NAD+ <=> L-Histidinal + NADH + H+ (R03012, EC 1.1.1.23). Catalysed by histidinol dehydrogenase: B5808_08000.
10. L-Histidinal <=> L-Histidine. L-Histidinal + H2O + NAD+ <=> L-Histidine + NADH + H+ (R01163, EC 1.1.1.23). Catalysed by histidinol dehydrogenase: B5808_08000.

Lysine biosynthesis, succinyl-DAP pathway, aspartate => lysine (module M00016, complete in this genome)
1. L-Aspartate <=> 4-Phospho-L-aspartate. ATP + L-Aspartate <=> ADP + 4-Phospho-L-aspartate (R00480, EC 2.7.2.4). Catalysed by aspartate kinase: B5808_13680.
2. 4-Phospho-L-aspartate <=> L-Aspartate 4-semialdehyde. L-Aspartate 4-semialdehyde + Orthophosphate + NADP+ <=> 4-Phospho-L-aspartate + NADPH + H+ (R02291, EC 1.2.1.11). Catalysed by aspartate-semialdehyde dehydrogenase: B5808_13675.
3. L-Aspartate 4-semialdehyde <=> (2S,4S)-4-Hydroxy-2,3,4,5-tetrahydrodipicolinate. L-Aspartate 4-semialdehyde + Pyruvate <=> (2S,4S)-4-Hydroxy-2,3,4,5-tetrahydrodipicolinate + H2O (R10147, EC 4.3.3.7). Catalysed by 4-hydroxy-tetrahydrodipicolinate synthase: B5808_06775, B5808_17215.
4. (2S,4S)-4-Hydroxy-2,3,4,5-tetrahydrodipicolinate <=> 2,3,4,5-Tetrahydrodipicolinate. 2,3,4,5-Tetrahydrodipicolinate + NAD+ + H2O <=> (2S,4S)-4-Hydroxy-2,3,4,5-tetrahydrodipicolinate + NADH + H+ (R04198, EC 1.17.1.8). Catalysed by 4-hydroxy-tetrahydrodipicolinate reductase: B5808_10135. Alternatively: 2,3,4,5-Tetrahydrodipicolinate + NADP+ + H2O <=> (2S,4S)-4-Hydroxy-2,3,4,5-tetrahydrodipicolinate + NADPH + H+ (R04199, EC 1.17.1.8). Catalysed by 4-hydroxy-tetrahydrodipicolinate reductase: B5808_10135.
5. 2,3,4,5-Tetrahydrodipicolinate <=> N-Succinyl-2-L-amino-6-oxoheptanedioate. Succinyl-CoA + 2,3,4,5-Tetrahydrodipicolinate + H2O <=> CoA + N-Succinyl-2-L-amino-6-oxoheptanedioate (R04365, EC 2.3.1.117). Catalysed by 2,3,4,5-tetrahydropyridine-2,6-dicarboxylate N-succinyltransferase: B5808_11080.
6. N-Succinyl-2-L-amino-6-oxoheptanedioate <=> N-Succinyl-LL-2,6-diaminoheptanedioate. N-Succinyl-LL-2,6-diaminoheptanedioate + 2-Oxoglutarate <=> N-Succinyl-2-L-amino-6-oxoheptanedioate + L-Glutamate (R04475, EC 2.6.1.17). Catalysed by acetylornithine/N-succinyldiaminopimelate aminotransferase: B5808_06930; N-succinyldiaminopimelate aminotransferase: B5808_10815.
7. N-Succinyl-LL-2,6-diaminoheptanedioate <=> LL-2,6-Diaminoheptanedioate. N-Succinyl-LL-2,6-diaminoheptanedioate + H2O <=> Succinate + LL-2,6-Diaminoheptanedioate (R02734, EC 3.5.1.18). Catalysed by succinyl-diaminopimelate desuccinylase: B5808_11075, B5808_18610.
8. LL-2,6-Diaminoheptanedioate <=> meso-2,6-Diaminoheptanedioate (R02735, EC 5.1.1.7). Catalysed by diaminopimelate epimerase: B5808_06830.
9. meso-2,6-Diaminoheptanedioate <=> L-Lysine. meso-2,6-Diaminoheptanedioate <=> L-Lysine + CO2 (R00451, EC 4.1.1.20). Catalysed by diaminopimelate decarboxylase: B5808_10430.

Gluconeogenesis, oxaloacetate => fructose-6P (module M00003, complete in this genome)
1. Oxaloacetate <=> Phosphoenolpyruvate. GTP + Oxaloacetate <=> GDP + Phosphoenolpyruvate + CO2 (R00431, EC 4.1.1.32). Catalysed by phosphoenolpyruvate carboxykinase (GTP): B5808_06590. Alternatively: ITP + Oxaloacetate <=> IDP + Phosphoenolpyruvate + CO2 (R00726, EC 4.1.1.32). Catalysed by phosphoenolpyruvate carboxykinase (GTP): B5808_06590.
2. Phosphoenolpyruvate <=> 2-Phospho-D-glycerate. Reaction R00658 (B5808_11560), as in step 9 of module M00001.
3. 2-Phospho-D-glycerate <=> 3-Phospho-D-glycerate. Reaction R01518 (B5808_05320), as in step 8 of module M00001.
4. 3-Phospho-D-glycerate <=> 3-Phospho-D-glyceroyl phosphate. Reaction R01512 (B5808_09095), as in step 7 of module M00001.
5. 3-Phospho-D-glyceroyl phosphate <=> D-Glyceraldehyde 3-phosphate. Reaction R01061 (B5808_01770, B5808_09100), as in step 6 of module M00001.
6. D-Glyceraldehyde 3-phosphate <=> Glycerone phosphate. Reaction R01015 (B5808_09090, B5808_11505), as in step 5 of module M00001.
7. Glycerone phosphate + D-Glyceraldehyde 3-phosphate <=> D-Fructose 1,6-bisphosphate. Reaction R01068 (B5808_00330, B5808_11250, B5808_14780), as in step 4 of module M00001.
8. D-Fructose 1,6-bisphosphate <=> D-Fructose 6-phosphate. D-Fructose 1,6-bisphosphate + H2O <=> D-Fructose 6-phosphate + Orthophosphate (R00762, EC 3.1.3.11). Catalysed by fructose-1,6-bisphosphatase II: B5808_11225.

Methionine biosynthesis, aspartate => homoserine => methionine (module M00017, complete in this genome)
1. L-Aspartate <=> 4-Phospho-L-aspartate. Reaction R00480 (B5808_13680), as in step 1 of module M00016.
2. 4-Phospho-L-aspartate <=> L-Aspartate 4-semialdehyde. Reaction R02291 (B5808_13675), as in step 2 of module M00016.
3. L-Aspartate 4-semialdehyde <=> L-Homoserine. L-Homoserine + NAD+ <=> L-Aspartate 4-semialdehyde + NADH + H+ (R01773, EC 1.1.1.3). Catalysed by homoserine dehydrogenase: B5808_10425. Alternatively: L-Homoserine + NADP+ <=> L-Aspartate 4-semialdehyde + NADPH + H+ (R01775, EC 1.1.1.3). Catalysed by homoserine dehydrogenase: B5808_10425.
4. L-Homoserine <=> O-Succinyl-L-homoserine. Succinyl-CoA + L-Homoserine <=> CoA + O-Succinyl-L-homoserine (R01777, EC 2.3.1.46). Catalysed by homoserine O-acetyltransferase/O-succinyltransferase: B5808_10545.
5. O-Succinyl-L-homoserine <=> L-Cystathionine. O-Succinyl-L-homoserine + L-Cysteine <=> L-Cystathionine + Succinate (R03260, EC 2.5.1.48). Catalysed by cystathionine gamma-synthase: B5808_13960.
6. From the product of step 3: L-Homoserine <=> O-Phospho-L-homoserine. ATP + L-Homoserine <=> ADP + O-Phospho-L-homoserine (R01771, EC 2.7.1.39). Catalysed by homoserine kinase: B5808_10415.
7. O-Phospho-L-homoserine <=> L-Cystathionine. Reaction R13363. No gene is listed for this step.
8. L-Cystathionine <=> L-Homocysteine. L-Cystathionine + H2O <=> L-Homocysteine + Ammonia + Pyruvate (R01286, EC 4.4.1.13). Catalysed by cysteine-S-conjugate beta-lyase: B5808_16745.
9. L-Homocysteine <=> L-Methionine. 5-Methyltetrahydropteroyltri-L-glutamate + L-Homocysteine <=> Tetrahydropteroyltri-L-glutamate + L-Methionine (R04405, EC 2.1.1.14). Catalysed by 5-methyltetrahydropteroyltriglutamate--homocysteine methyltransferase: B5808_01310.

C5 isoprenoid biosynthesis, non-mevalonate pathway (module M00096, complete in this genome)
1. D-Glyceraldehyde 3-phosphate + Pyruvate <=> 1-Deoxy-D-xylulose 5-phosphate. Pyruvate + D-Glyceraldehyde 3-phosphate <=> 1-Deoxy-D-xylulose 5-phosphate + CO2 (R05636, EC 2.2.1.7). Catalysed by 1-deoxy-D-xylulose-5-phosphate synthase: B5808_09650.
2. 1-Deoxy-D-xylulose 5-phosphate <=> 2-C-Methyl-D-erythritol 4-phosphate. 2-C-Methyl-D-erythritol 4-phosphate + NADP+ <=> 1-Deoxy-D-xylulose 5-phosphate + NADPH + H+ (R05688, EC 1.1.1.267). Catalysed by 1-deoxy-D-xylulose-5-phosphate reductoisomerase: B5808_07640.
3. 2-C-Methyl-D-erythritol 4-phosphate <=> 4-(Cytidine 5'-diphospho)-2-C-methyl-D-erythritol. 2-C-Methyl-D-erythritol 4-phosphate + CTP <=> 4-(Cytidine 5'-diphospho)-2-C-methyl-D-erythritol + Diphosphate (R05633, EC 2.7.7.60). Catalysed by 2-C-methyl-D-erythritol 4-phosphate cytidylyltransferase / 2-C-methyl-D-erythritol 2,4-cyclodiphosphate synthase: B5808_05350.
4. 4-(Cytidine 5'-diphospho)-2-C-methyl-D-erythritol <=> 2-Phospho-4-(cytidine 5'-diphospho)-2-C-methyl-D-erythritol. 4-(Cytidine 5'-diphospho)-2-C-methyl-D-erythritol + ATP <=> 2-Phospho-4-(cytidine 5'-diphospho)-2-C-methyl-D-erythritol + ADP (R05634, EC 2.7.1.148). Catalysed by 4-diphosphocytidyl-2-C-methyl-D-erythritol kinase: B5808_05960.
5. 2-Phospho-4-(cytidine 5'-diphospho)-2-C-methyl-D-erythritol <=> 2-C-Methyl-D-erythritol 2,4-cyclodiphosphate. 2-Phospho-4-(cytidine 5'-diphospho)-2-C-methyl-D-erythritol <=> 2-C-Methyl-D-erythritol 2,4-cyclodiphosphate + CMP (R05637, EC 4.6.1.12). Catalysed by 2-C-methyl-D-erythritol 4-phosphate cytidylyltransferase / 2-C-methyl-D-erythritol 2,4-cyclodiphosphate synthase: B5808_05350.
6. 2-C-Methyl-D-erythritol 2,4-cyclodiphosphate <=> 1-Hydroxy-2-methyl-2-butenyl 4-diphosphate. 2-C-Methyl-D-erythritol 2,4-cyclodiphosphate + 2 Reduced ferredoxin <=> 1-Hydroxy-2-methyl-2-butenyl 4-diphosphate + H2O + 2 Oxidized ferredoxin (R08689, EC 1.17.7.1). Catalysed by (E)-4-hydroxy-3-methylbut-2-enyl-diphosphate synthase: B5808_07665. Alternatively: 1-Hydroxy-2-methyl-2-butenyl 4-diphosphate + H2O + Oxidized flavodoxin <=> 2-C-Methyl-D-erythritol 2,4-cyclodiphosphate + Reduced flavodoxin (R10859, EC 1.17.7.3). Catalysed by (E)-4-hydroxy-3-methylbut-2-enyl-diphosphate synthase: B5808_07665.
7. 1-Hydroxy-2-methyl-2-butenyl 4-diphosphate <=> Isopentenyl diphosphate. 1-Hydroxy-2-methyl-2-butenyl 4-diphosphate + 2 Reduced ferredoxin + 2 H+ <=> Isopentenyl diphosphate + 2 Oxidized ferredoxin + H2O (R05884, EC 1.17.7.4). Catalysed by 4-hydroxy-3-methylbut-2-en-1-yl diphosphate reductase: B5808_11260.
8. Isopentenyl diphosphate <=> Dimethylallyl diphosphate (R01123, EC 5.3.3.2). Catalysed by isopentenyl-diphosphate Delta-isomerase: B5808_18555.
